# Cardiolipin Biosynthesis CL(18:0/18:0/22:5(7Z,10Z,13Z,16Z,19Z)/18:1(9Z)) (SMP0093553, PW094574)

Organism: Rattus norvegicus
Category: Metabolic

## Summary
Cardiolipin (CL) is an important component of the inner mitochondrial membrane where it constitutes about 20% of the total lipid composition. It is essential for the optimal function of numerous enzymes that are involved in mitochondrial energy metabolism (Wikipedia). Cardiolipin biosynthesis occurs mainly in the mitochondria, but there also exists an alternative synthesis route for CDP-diacylglycerol that takes place in the endoplasmic reticulum. This second route may supplement this pathway. All membrane-localized enzymes are coloured dark green in the image. First, dihydroxyacetone phosphate (or glycerone phosphate) from glycolysis is used by the cytosolic enzyme glycerol-3-phosphate dehydrogenase [NAD(+)] to synthesize sn-glycerol 3-phosphate. Second, the mitochondrial outer membrane enzyme glycerol-3-phosphate acyltransferase esterifies an acyl-group to the sn-1 position of sn-glycerol 3-phosphate to form 1-acyl-sn-glycerol 3-phosphate (lysophosphatidic acid or LPA). Third, the enzyme 1-acyl-sn-glycerol-3-phosphate acyltransferase converts LPA into phosphatidic acid (PA or 1,2-diacyl-sn-glycerol 3-phosphate) by esterifying an acyl-group to the sn-2 position of the glycerol backbone. PA is then transferred to the inner mitochondrial membrane to continue cardiolipin synthesis. Fourth, magnesium-dependent phosphatidate cytidylyltransferase catalyzes the conversion of PA into CDP-diacylglycerol. Fifth, CDP-diacylglycerol--glycerol-3-phosphate 3-phosphatidyltransferase synthesizes phosphatidylglycerophosphate (PGP). Sixth, phosphatidylglycerophosphatase and protein-tyrosine phosphatase dephosphorylates PGP to form phosphatidylglycerol (PG). Last, cardiolipin synthase catalyzes the synthesis of cardiolipin by transferring a phosphatidyl group from a second CDP-diacylglycerol to PG. It requires a divalent metal cation cofactor.

## Reactions and transport
1. NADH + Dihydroxyacetone phosphate + Hydrogen Ion => NAD + Glycerol 3-phosphate; catalysed by Glycerol-3-phosphate dehydrogenase [NAD(+)], cytoplasmic (Gpd1l)
2. Stearoyl-CoA + Glycerol 3-phosphate => Coenzyme A + LPA(18:0/0:0); catalysed by Glycerol-3-phosphate acyltransferase 2, mitochondrial (Gpat2)
3. Stearoyl-CoA + LPA(18:0/0:0) => Coenzyme A + PA(18:0/18:0); catalysed by 1-acylglycerol-3-phosphate O-acyltransferase 1
4. Transport: PA(18:0/18:0) [Mitochondrial Outer Membrane] => PA(18:0/18:0) [Mitochondrial Inner Membrane]
5. Cytidine triphosphate + PA(18:0/18:0) => Pyrophosphate + CDP-DG(18:0/18:0); catalysed by Phosphatidate cytidylyltransferase (Cds2); EC 2.7.7.41
6. CDP-DG(18:0/18:0) + Glycerol 3-phosphate => Cytidine monophosphate + PGP(18:0/18:0); catalysed by CDP-diacylglycerol--glycerol-3-phosphate 3-phosphatidyltransferase (Pgs1); EC 2.7.8.5
7. Water + PGP(18:0/18:0) => PG(18:0/18:0) + Phosphate; catalysed by Phosphatidylglycerophosphatase and protein-tyrosine phosphatase 1 (Ptpmt1)
8. PG(18:0/18:0) + CDP-DG(22:5(7Z,10Z,13Z,16Z,19Z)/18:1(9Z)) => Cytidine monophosphate + CL(18:0/18:0/22:5(7Z,10Z,13Z,16Z,19Z)/18:1(9Z)); catalysed by Cardiolipin synthase (CMP-forming) (Crls1)

## Linked pathways
Glycolysis via Dihydroxyacetone phosphate

## Proteins
Phosphatidate cytidylyltransferase (Cds2, G3V8W2); Phosphatidylglycerophosphatase and protein-tyrosine phosphatase 1 (Ptpmt1, G3V7B6); CDP-diacylglycerol--glycerol-3-phosphate 3-phosphatidyltransferase (Pgs1, D4A5W8); Cardiolipin synthase (CMP-forming) (Crls1, Q5U2V5); Glycerol-3-phosphate dehydrogenase [NAD(+)] (Gpd1l, D3ZAP9); Glycerol-3-phosphate acyltransferase 2, mitochondrial (Gpat2, D3ZI76); 1-acylglycerol-3-phosphate O-acyltransferase 1

## Metabolites
CDP-DG(18:0/18:0); CDP-DG(22:5(7Z,10Z,13Z,16Z,19Z)/18:1(9Z)); CL(18:0/18:0/22:5(7Z,10Z,13Z,16Z,19Z)/18:1(9Z)); Coenzyme A; Cytidine monophosphate; Cytidine triphosphate; Dihydroxyacetone phosphate; Glycerol 3-phosphate; Hydrogen Ion; LPA(18:0/0:0); NAD; NADH; PA(18:0/18:0); PG(18:0/18:0); PGP(18:0/18:0); Phosphate; Pyrophosphate; Stearoyl-CoA; Water